EMBL GEMs Halomonas xinjiangensis TRM 0175: Murein Recycling
Organism: Halomonas xinjiangensis TRM 0175
29 reactions and 20 genes.
The model file names no subsystems; reactions are grouped by the subsystem or pathway that their identifiers have in BiGG, VMH, KEGG or MetaCyc, so a group may be only a fragment of its pathway.

1. D-alanine-D-alanine dipeptidase (ALAALAD), EC 3.4.13.22
   D-Alanyl-D-alanine + H2O → 2 D-Alanine  (cytosol)
   Genes: WP_081949040.1

2. L-alanyl-gamma-L-glutamate peptidase (LALGP), EC 3.4.13.18
   L-alanine-L-glutamate + H2O → L-Alanine + L-Glutamate  (cytosol)
   Genes: WP_043528417.1

3. Murein D,D-endopeptidase (murein5px4p) (periplasm) (MDDEP3pp)
   H2O + Two disacharide linked murein units, pentapeptide crosslinked tetrapeptide (A2pm->D-ala) (middle of chain) → Two linked disacharide pentapeptide and tetrapeptide murein units (uncrosslinked, middle of chain)  (periplasm)
   Genes: WP_043528368.1 or WP_081948933.1

4. Murein D,D-endopeptidase (murein4px4px4p) (periplasm) (MDDEP4pp)
   H2O + Three disacharide linked murein units (tetrapeptide crosslinked tetrapeptide (A2pm->D-ala) & tetrapeptide corsslinked tetrapeptide (A2pm->D-ala)) (middle of chain) → Three disacharide linked murein units (tetrapeptide crosslinked tetrapeptide (A2pm->D-ala), one uncrosslinked tetrapaptide) (middle of chain)  (periplasm)
   Genes: WP_043528368.1 or WP_081948933.1

5. Murein lytic transglycosylase (murein4px4p4p) (periplasm) (MLTGY4pp)
   Three disacharide linked murein units (tetrapeptide crosslinked tetrapeptide (A2pm->D-ala), one uncrosslinked tetrapaptide) (middle of chain) → N-Acetyl-D-glucosamine(anhydrous)N-Acetylmuramyl-tetrapeptide + Two disacharide linked murein units, tetrapeptide corsslinked tetrapeptide (A2pm->D-ala) (middle of chain)  (periplasm)
   Genes: WP_043528162.1 or WP_043530307.1 or WP_043532274.1 or WP_052383831.1 or WP_081948935.1

6. N-Acetyl-D-glucosamine(anhydrous)N-Acetylmuramyl-tetrapeptide amidase (periplasm) (AGM4PApp)
   N-Acetyl-D-glucosamine(anhydrous)N-Acetylmuramyl-tetrapeptide + H2O → L-alanine-D-glutamate-meso-2,6-diaminoheptanedioate-D-alanine + N-Acetyl-D-glucosamine(anhydrous)N-Acetylmuramic acid  (periplasm)
   Genes: WP_052384052.1

7. Tetrapeptide (LalaDgluMdapDala) transport via ABC system (periplasm) (4PEPTabcpp)
   ATP [cytosol] + H2O [cytosol] + L-alanine-D-glutamate-meso-2,6-diaminoheptanedioate-D-alanine [periplasm] → L-alanine-D-glutamate-meso-2,6-diaminoheptanedioate-D-alanine [cytosol] + ADP [cytosol] + H+ [cytosol] + Phosphate [cytosol]

8. UDP-N-acetylmuramate:L-alanyl-gamma-D-glutamyl-meso-diaminopimelate-D-alanine ligase (UM4PL)
   L-alanine-D-glutamate-meso-2,6-diaminoheptanedioate-D-alanine + ATP + UDP-N-acetylmuramate → ADP + H+ + Phosphate + UDP-N-acetylmuramoyl-L-alanyl-D-gamma-glutamyl-meso-2,6-diaminopimelate-D-alanine  (cytosol)
   Genes: WP_043532296.1

9. UDP-N-acetylmuramoyl-L-alanyl-D-gamma-glutamyl-meso-2,6-diaminopimelate-D-alanine L,D-carboxypeptidase (UM4PCP)
   H2O + UDP-N-acetylmuramoyl-L-alanyl-D-gamma-glutamyl-meso-2,6-diaminopimelate-D-alanine → D-Alanine + UDP-N-acetylmuramoyl-L-alanyl-D-gamma-glutamyl-meso-2,6-diaminopimelate  (cytosol)

10. GlcNAc-anhMurNAc transport in via proton symport (periplasm) (AGMt2pp)
   N-Acetyl-D-glucosamine(anhydrous)N-Acetylmuramic acid [periplasm] + H+ [periplasm] → N-Acetyl-D-glucosamine(anhydrous)N-Acetylmuramic acid [cytosol] + H+ [cytosol]
   Genes: WP_043526600.1

11. N-Acetyl-D-glucosamine(anhydrous)N-Acetylmuramyl beta -1,4-N-acetylglucosaminidase (AGMH)
   N-Acetyl-D-glucosamine(anhydrous)N-Acetylmuramic acid + H2O → N-Acetyl-D-glucosamine + 1,6-anhydrous-N-Acetylmuramate  (cytosol)
   Genes: WP_043526317.1

12. N-acetylglucosamine kinase (ACGAMK), EC 2.7.1.59
   N-Acetyl-D-glucosamine + ATP → N-Acetyl-D-glucosamine 6-phosphate + ADP + H+  (cytosol)

13. 1,6-anhydrous-N-Acetylmuramate kinase (ANHMK)
   1,6-anhydrous-N-Acetylmuramate + ATP + H2O → N-acetylmuramate 6-phosphate + ADP + H+  (cytosol)
   Genes: WP_043530846.1

14. GlcNAc-anhMurNAc tetrapeptide transport in via proton symport (periplasm) (AGM4Pt2pp)
   N-Acetyl-D-glucosamine(anhydrous)N-Acetylmuramyl-tetrapeptide [periplasm] + H+ [periplasm] → N-Acetyl-D-glucosamine(anhydrous)N-Acetylmuramyl-tetrapeptide [cytosol] + H+ [cytosol]
   Genes: WP_043526600.1

15. N-Acetyl-D-glucosamine(anhydrous)N-Acetylmuramyl-tetrapeptide amidase (AGM4PA)
   N-Acetyl-D-glucosamine(anhydrous)N-Acetylmuramyl-tetrapeptide + H2O → L-alanine-D-glutamate-meso-2,6-diaminoheptanedioate-D-alanine + N-Acetyl-D-glucosamine(anhydrous)N-Acetylmuramic acid  (cytosol)
   Genes: WP_043528135.1

16. N-Acetyl-D-glucosamine(anhydrous)N-Acetylmuramyl-tetrapeptide beta -1,4-N-acetylglucosaminidase (AGM4PH)
   N-Acetyl-D-glucosamine(anhydrous)N-Acetylmuramyl-tetrapeptide + H2O → N-Acetyl-D-glucosamine + 1,6-anhydrous-N-Acetylmuramyl-tetrapeptide  (cytosol)
   Genes: WP_043526317.1

17. Anhydrous-N-Acetylmuramyl-tetrapeptide amidase (AM4PA)
   1,6-anhydrous-N-Acetylmuramyl-tetrapeptide + H2O → L-alanine-D-glutamate-meso-2,6-diaminoheptanedioate-D-alanine + 1,6-anhydrous-N-Acetylmuramate  (cytosol)
   Genes: WP_043528135.1

18. Murein D,D-endopeptidase (murein4px4p) (periplasm) (MDDEP1pp)
   H2O + Two disacharide linked murein units, tetrapeptide corsslinked tetrapeptide (A2pm->D-ala) (middle of chain) → Two linked disacharide tetrapeptide murein units (uncrosslinked, middle of chain)  (periplasm)
   Genes: WP_043528368.1 or WP_081948933.1

19. Murein lytic transglycosylase (murein4p4p) (periplasm) (MLTGY1pp)
   Two linked disacharide tetrapeptide murein units (uncrosslinked, middle of chain) → 2 N-Acetyl-D-glucosamine(anhydrous)N-Acetylmuramyl-tetrapeptide  (periplasm)
   Genes: WP_043528162.1 or WP_043530307.1 or WP_043532274.1 or WP_052383831.1 or WP_081948935.1

20. Murein L,D-endopeptidase (murein5px3p) (periplasm) (MLDEP2pp)
   H2O + Two disacharide linked murein units, pentapeptide corsslinked tripeptide (A2pm->A2pm) (middle of chain) → Two linked disacharide pentapeptide and tripeptide murein units (uncrosslinked, middle of chain)  (periplasm)
   Genes: WP_043526726.1 or WP_043528153.1 or WP_043529896.1 or WP_043531337.1 or WP_052383972.1

21. Murein lytic transglycosylase (murein4p3p) (periplasm) (MLTGY2pp)
   Two linked disacharide tetrapeptide and tripeptide murein units (uncrosslinked, middle of chain) → N-Acetyl-D-glucosamine(anhydrous)N-Acetylmuramyl-tripeptide + N-Acetyl-D-glucosamine(anhydrous)N-Acetylmuramyl-tetrapeptide  (periplasm)
   Genes: WP_043528162.1 or WP_043530307.1 or WP_043532274.1 or WP_052383831.1 or WP_081948935.1

22. N-Acetyl-D-glucosamine(anhydrous)N-Acetylmuramyl-tripeptide amidase (periplasm) (AGM3PApp)
   N-Acetyl-D-glucosamine(anhydrous)N-Acetylmuramyl-tripeptide + H2O → L-alanine-D-glutamate-meso-2,6-diaminoheptanedioate + N-Acetyl-D-glucosamine(anhydrous)N-Acetylmuramic acid  (periplasm)
   Genes: WP_052384052.1

23. Tripeptide (LalaDgluMdap) transport via ABC system (periplasm) (3PEPTabcpp)
   ATP [cytosol] + H2O [cytosol] + L-alanine-D-glutamate-meso-2,6-diaminoheptanedioate [periplasm] → L-alanine-D-glutamate-meso-2,6-diaminoheptanedioate [cytosol] + ADP [cytosol] + H+ [cytosol] + Phosphate [cytosol]

24. UDP-N-acetylmuramate:L-alanyl-gamma-D-glutamyl-meso-diaminopimelate ligase (UM3PL)
   L-alanine-D-glutamate-meso-2,6-diaminoheptanedioate + ATP + UDP-N-acetylmuramate → ADP + H+ + Phosphate + UDP-N-acetylmuramoyl-L-alanyl-D-gamma-glutamyl-meso-2,6-diaminopimelate  (cytosol)
   Genes: WP_043532296.1

25. GlcNAc-anhMurNAc tripeptide transport in via proton symport (periplasm) (AGM3Pt2pp)
   N-Acetyl-D-glucosamine(anhydrous)N-Acetylmuramyl-tripeptide [periplasm] + H+ [periplasm] → N-Acetyl-D-glucosamine(anhydrous)N-Acetylmuramyl-tripeptide [cytosol] + H+ [cytosol]
   Genes: WP_043526600.1

26. N-Acetyl-D-glucosamine(anhydrous)N-Acetylmuramyl-tripeptide amidase (AGM3PA)
   N-Acetyl-D-glucosamine(anhydrous)N-Acetylmuramyl-tripeptide + H2O → L-alanine-D-glutamate-meso-2,6-diaminoheptanedioate + N-Acetyl-D-glucosamine(anhydrous)N-Acetylmuramic acid  (cytosol)
   Genes: WP_043528135.1

27. N-Acetyl-D-glucosamine(anhydrous)N-Acetylmuramyl-tripeptide beta -1,4-N-acetylglucosaminidase (AGM3PH)
   N-Acetyl-D-glucosamine(anhydrous)N-Acetylmuramyl-tripeptide + H2O → N-Acetyl-D-glucosamine + 1,6-anhydrous-N-Acetylmuramyl-tripeptide  (cytosol)
   Genes: WP_043526317.1

28. Anhydrous-N-Acetylmuramyl-tripeptide amidase (AM3PA)
   1,6-anhydrous-N-Acetylmuramyl-tripeptide + H2O → L-alanine-D-glutamate-meso-2,6-diaminoheptanedioate + 1,6-anhydrous-N-Acetylmuramate  (cytosol)
   Genes: WP_043528135.1

29. Murein lytic transglycosylase (murein3p3p) (periplasm) (MLTGY3pp)
   Two linked disacharide tripeptide murein units (uncrosslinked, middle of chain) → 2 N-Acetyl-D-glucosamine(anhydrous)N-Acetylmuramyl-tripeptide  (periplasm)
   Genes: WP_043528162.1 or WP_043530307.1 or WP_043532274.1 or WP_052383831.1 or WP_081948935.1

Genes: WP_043528135.1, WP_052384052.1, WP_043526317.1, WP_043526600.1, WP_081949040.1, WP_043530846.1, WP_043528417.1, WP_043528368.1, WP_081948933.1, WP_043526726.1, WP_043528153.1, WP_043529896.1, WP_043531337.1, WP_052383972.1, WP_043528162.1, WP_043530307.1, WP_043532274.1, WP_052383831.1, WP_081948935.1, WP_043532296.1